Fatty acid biosynthesis in Salmonella enterica subsp enterica serovar Newport str CVM 4176
Subsystem of AGORA2 Salmonella enterica subsp enterica serovar Newport str CVM 4176, a genome-scale metabolic model of Salmonella enterica subsp enterica serovar Newport str CVM 4176, version 2.01. It holds 3 reactions and 1 gene.

1. 3-Hydroxy-OPC4-CoA :NAD+ Oxidoreductase (HOPC4OR)
   3-Hydroxy-OPC4-CoA + NAD+ <-> 3-Oxo-OPC4-CoA + H+ + NADH  (cytosol)
   Genes: SEEN176_RS26165

2. 3-Hydroxy-OPC6-CoA:NAD+ Oxidoreductase (HOPC6OR)
   3-Hydroxy-OPC6-CoA + NAD+ <-> 3-Oxo-OPC6-CoA + H+ + NADH  (cytosol)
   Genes: SEEN176_RS26165

3. 3-Hydroxy-OPC8-CoA:NAD+ Oxidoreductase (HOPC8OR)
   3-Hydroxy-OPC8-CoA + NAD+ <-> 3-Oxo-OPC8-CoA + H+ + NADH  (cytosol)
   Genes: SEEN176_RS26165